One subsystem of Path2Models BMID000000141320, a genome-scale metabolic model of Syntrophobotulus glycolicus (strain DSM 8271 / FlGlyR): 17 reactions and 25 genes.
The model assigns no subsystems; reactions are grouped by the KEGG pathway of their KEGG reaction, so a group may be only a fragment of its pathway. Arrows are two-way because the pipeline did not curate directions.

1. 1-Deoxy-D-xylulose-5-phosphate pyruvate-lyase (carboxylating), EC 2.2.1.7
   H(+) + pyruvate + D-glyceraldehyde 3-phosphate <=> CO(2) + 1-deoxy-D-xylulose 5-phosphate(2-)  (intracellular)
   Genes: Sgly_1886 or MetaCyc_GHJ4_1916_MONOMER or MetaCyc_GHJ4_2581_MONOMER

2. 1-Deoxy-D-xylulose-5-phosphate isomeroreductase, EC 1.1.1.267
   H(+) + NADPH + 1-deoxy-D-xylulose 5-phosphate(2-) <=> 2-C-methyl-D-erythritol 4-phosphate(2-) + NADP(+)  (intracellular)
   Genes: Sgly_2260 or MetaCyc_GHJ4_2315_MONOMER

3. CTP: 2-C-Methyl-D-erythritol 4-phosphate cytidylyltransferase, EC 2.7.7.60
   H(+) + diphosphate(3-) + 4-CDP-2-C-methyl-D-erythritol(2-) <=> H(+) + 2-C-methyl-D-erythritol 4-phosphate(2-) + CTP(3-)  (intracellular)
   Genes: Sgly_0300 or MetaCyc_GHJ4_322_MONOMER

4. dimethyallyl diphosphate:NADP+ oxidoreductase, EC 1.17.1.2
   Dimethylallyl diphosphate + H2O + NADP(+) <=> H(+) + NADPH + 1-hydroxy-2-methyl-2-(E)-butenyl 4-diphosphate  (intracellular)
   Genes: Sgly_1692 or MetaCyc_GHJ4_1718_MONOMER

5. (E)-4-hydroxy-3-methylbut-2-en-1-yl-diphosphate:oxidized ferredoxin oxidoreductase (hydrating), EC 1.17.7.1
   H(+) + 2-C-methyl-D-erythritol 2,4-cyclic diphosphate(2-) + 2 reduced ferredoxin <=> 2 oxidized ferredoxin + H2O + 1-hydroxy-2-methyl-2-(E)-butenyl 4-diphosphate  (intracellular)
   Genes: Sgly_2258 or MetaCyc_GHJ4_2313_MONOMER

6. R08210, EC 1.17.1.2
   Dimethylallyl diphosphate + H2O + NAD(+) <=> H(+) + NADH(2-) + 1-hydroxy-2-methyl-2-(E)-butenyl 4-diphosphate  (intracellular)
   Genes: Sgly_1692

7. isopentenyl-diphosphate:NAD(P)+ oxidoreductase, EC 1.17.1.2
   H2O + NADP(+) + Isopentenyl diphosphate <=> H(+) + NADPH + 1-hydroxy-2-methyl-2-(E)-butenyl 4-diphosphate  (intracellular)
   Genes: Sgly_1692 or MetaCyc_GHJ4_1718_MONOMER

8. isopentenyl-diphosphate:NAD+ oxidoreductase, EC 1.17.1.2
   H2O + NAD(+) + Isopentenyl diphosphate <=> H(+) + NADH(2-) + 1-hydroxy-2-methyl-2-(E)-butenyl 4-diphosphate  (intracellular)
   Genes: Sgly_1692

9. geranylgeranyl reductase, EC 1.3.1.83
   H(+) + Geranylgeranyl diphosphate + 3 NADPH <=> 3 NADP(+) + Phytyl diphosphate  (intracellular)
   Genes: MetaCyc_GHJ4_881_MONOMER

10. ATP:4-(Cytidine 5'-diphospho)-2-C-methyl-D-erythritol 2-phosphotransferase, EC 2.7.1.148
   H(+) + 4-CDP-2-C-methyl-D-erythritol 2-phosphate + ADP <=> 4-CDP-2-C-methyl-D-erythritol(2-) + ATP  (intracellular)
   Genes: Sgly_0190 or MetaCyc_GHJ4_196_MONOMER

11. 2-Phospho-4-(cytidine 5'-diphospho)-2-C-methyl-D-erythritol CMP-lyase (cyclizing), EC 4.6.1.12
   4-CDP-2-C-methyl-D-erythritol 2-phosphate <=> 2-C-methyl-D-erythritol 2,4-cyclic diphosphate(2-) + CMP  (intracellular)
   Genes: Sgly_0301 or MetaCyc_GHJ4_323_MONOMER

12. Isopentenyl-diphosphate delta3-delta2-isomerase, EC 5.3.3.2
   Dimethylallyl diphosphate <=> Isopentenyl diphosphate  (intracellular)

13. GPPSYN-RXN, EC 2.5.1.1, 2.5.1.10, 2.5.1.29
   Dimethylallyl diphosphate + Isopentenyl diphosphate <=> Geranyl diphosphate + diphosphate(3-)  (intracellular)
   Genes: Sgly_1888 or MetaCyc_GHJ4_3398_MONOMER

14. Geranyl-diphosphate:isopentenyl-diphosphate geranyltrans-transferase, EC 2.5.1.1, 2.5.1.10, 2.5.1.29
   Geranyl diphosphate + Isopentenyl diphosphate <=> diphosphate(3-) + Farnesyl diphosphate  (intracellular)
   Genes: Sgly_1888 or MetaCyc_GHJ4_3398_MONOMER or MetaCyc_GHJ4_1918_MONOMER

15. (2E,6E)-farnesyl-diphosphate:isopentenyl-diphosphate cistransferase (adding 8 isopentenyl units), EC 2.5.1.31
   Farnesyl diphosphate + 8 Isopentenyl diphosphate <=> 8 diphosphate(3-) + Undecaprenyl diphosphate  (intracellular)
   Genes: Sgly_0460 or Sgly_2263 or MetaCyc_GHJ4_485_MONOMER or MetaCyc_GHJ4_2318_MONOMER

16. trans,trans-Farnesyl-diphosphate:isopentenyl-diphosphate farnesyltranstransferase, EC 2.5.1.29
   Farnesyl diphosphate + Isopentenyl diphosphate <=> diphosphate(3-) + Geranylgeranyl diphosphate  (intracellular)
   Genes: Sgly_1888

17. (2E,6E)-farnesyl-diphosphate:isopentenyl-diphosphate farnesyltranstransferase (adding 4 isopentenyl units), EC 2.5.1.30
   Farnesyl diphosphate + 4 Isopentenyl diphosphate <=> 4 diphosphate(3-) + all-trans-Heptaprenyl diphosphate  (intracellular)
   Genes: Sgly_1713 or MetaCyc_GHJ4_1740_MONOMER

Genes: Sgly_1886, MetaCyc_GHJ4_1916_MONOMER, MetaCyc_GHJ4_2581_MONOMER, Sgly_2260, MetaCyc_GHJ4_2315_MONOMER, Sgly_0300, MetaCyc_GHJ4_322_MONOMER, Sgly_0190, MetaCyc_GHJ4_196_MONOMER, Sgly_0301, MetaCyc_GHJ4_323_MONOMER, Sgly_2258, MetaCyc_GHJ4_2313_MONOMER, Sgly_1692, MetaCyc_GHJ4_1718_MONOMER, Sgly_1888, MetaCyc_GHJ4_3398_MONOMER, MetaCyc_GHJ4_1918_MONOMER, Sgly_0460, Sgly_2263, MetaCyc_GHJ4_485_MONOMER, MetaCyc_GHJ4_2318_MONOMER, Sgly_1713, MetaCyc_GHJ4_1740_MONOMER, MetaCyc_GHJ4_881_MONOMER

Subsystem: Terpenoid backbone biosynthesis